filtered-Reactions.tbl (DriesClose/Validation-PaRMMoSaHN): erythritol biosynthesis I
Organism: an organism or community that the file does not name
4 reactions and 1 gene.

- NADP + Ethanol ⇌ H+ + NADPH + Acetaldehyde in the cytosol. Ethanol:NADP+ oxidoreductase (EC 1.1.1.2), encoded by KMAKEL_02950.
- NADP + Glycerol ⇌ H+ + NADPH + D-Glyceraldehyde in the cytosol. Glycerol:NADP+ oxidoreductase (EC 1.1.1.2), encoded by KMAKEL_02950.
- NADP + Tryptophol ⇌ H+ + NADPH + Indoleacetaldehyde in the cytosol. indole-3-ethanol:NADP+ oxidoreductase (EC 1.1.1.2), encoded by KMAKEL_02950.
- NADP + 6-Hydroxyhexanoate ⇌ H+ + NADPH + 6-Oxohexanoate in the cytosol. 6-Hydroxyhexanoate:NADP+ oxidoreductase (EC 1.1.1.2), encoded by KMAKEL_02950.